One subsystem of SRR9275370.asm1 (Gibbons-Lab/2021_microbiome_course_data), a genome-scale metabolic model of an organism or community that the file does not name: 6 reactions and 5 genes.
The model file names no subsystems; reactions are grouped by the subsystem or pathway that their identifiers have in BiGG, VMH, KEGG or MetaCyc, so a group may be only a fragment of its pathway.

1. A6PAG
   ATP + D-Galactose -> ADP + D-Galactose 6-phosphate + H+  (cytosol)
   Genes: k141_75_1

2. A6PAG2
   ATP + Beta D-Galactose -> ADP + D-Galactose 6-phosphate + H+  (cytosol)
   Genes: k141_75_1

3. ABFPT2
   ATP + Beta-D-fructose -> ADP + D-Fructose 6-phosphate + H+  (cytosol)

4. D Fructose 1 phosphate D glyceraldehyde 3 phosphate lyase, EC 4.1.2.13
   D-Fructose 1-phosphate <-> Dihydroxyacetone phosphate + D-Glyceraldehyde  (cytosol)
   Genes: k141_60_59
   Rhea 30851, 30852; KEGG R02568; MetaNetX MNXR99460

5. Mannose 1 phosphate guanylyltransferase, EC 2.7.7.13
   GTP + H+ + D-Mannose 1-phosphate -> GDP-D-mannose + Diphosphate  (cytosol)
   Genes: k141_56_38
   Rhea 15229, 15230; KEGG R00885; MetaNetX MNXR101375

6. D sorbitol dehydrogenase  D fructose producing, EC 1.1.1.14, 1.1.1.15
   Nicotinamide adenine dinucleotide + D-Sorbitol -> D-Fructose + H+ + Nicotinamide adenine dinucleotide - reduced  (cytosol)
   Genes: k141_36_35 or k141_47_1
   Rhea 33031, 33032; KEGG R00875; MetaNetX MNXR104283

Subsystem: Fructose and mannose metabolism